Ubiquinone and other terpenoid-quinone biosynthesis in Cutibacterium acnes 266
Subsystem of 909952.3 (emmamglass/PATHGENN), a genome-scale metabolic model of Cutibacterium acnes 266. It holds 19 reactions and 15 genes.
The model file names no subsystems; reactions are grouped by the subsystem or pathway that their identifiers have in BiGG, VMH, KEGG or MetaCyc, so a group may be only a fragment of its pathway.
Gene identifiers with a prefix, such as shy:SHJG_8678, appear to be sequence matches in KEGG and can belong to other species.

reaction | equation | compartment | EC | gene rule | PMID
R08774 | S-Adenosyl-L-methionine + 2-Polyprenyl-6-methoxy-1,4-benzoquinone ⇌ 2-Polyprenyl-3-methyl-6-methoxy-1,4-benzoquinone + S-Adenosyl-homocysteine + H+ | cytosol | 2.1.1.201 | shy:SHJG_8678 or pak:HMPREF0675_4999 | -
S-Adenosyl-L-Methione:Demethylmenaquinone Methyltransferase | 2dmmq7 + S-Adenosyl-L-methionine ⇌ mql7 + S-Adenosyl-homocysteine + H+ | cytosol | 2.1.1.163 | shy:SHJG_8678 or pak:HMPREF0675_4999 | -
S-adenosyl-L-methione:demethylmenaquinol methyltransferase | Demethylmenaquinol + S-Adenosyl-L-methionine ⇌ Menaquinol + S-Adenosyl-homocysteine + H+ | cytosol | 2.1.1.163 | shy:SHJG_8678 or pak:HMPREF0675_4999 | -
R05614 | 2-Octaprenyl-3-methyl-5-hydroxy-6-methoxy-1,4-benzoquinone + S-Adenosyl-L-methionine ⇌ Ubiquinone-8 + S-Adenosyl-homocysteine + 3 H+ | cytosol | 2.1.1.64 | shl:Shal_2291 | -
S-Adenosyl-L-Methionine:3-(All-Trans-Octaprenyl)Benzene-1,2-Diol 2-O-Methyltransferase | 2-Octaprenyl-6-hydroxyphenol + S-Adenosyl-L-methionine ⇌ 2-Octaprenyl-6-methoxyphenol + S-Adenosyl-homocysteine + H+ | cytosol | 2.1.1.222 | shl:Shal_2291 | -
S-Adenosyl-L-Methionine:3-Polyprenylcatechol 1-O-Methyltransferase; | 3-Polyprenylcatechol + S-Adenosyl-L-methionine ⇌ 2-Polyprenyl-6-methoxyphenol + S-Adenosyl-homocysteine + H+ | cytosol | 2.1.1.-, 2.1.1.222 | shl:Shal_2291 | -
R08781 | 2-Polyprenyl-3-methyl-5-hydroxy-6-methoxy-1,4-benzoquinone + S-Adenosyl-L-methionine ⇌ S-Adenosyl-homocysteine + Q | cytosol | 2.1.1.114, 2.1.1.64 | shl:Shal_2291 | -
Nadh:Menaquinone Oxidoreductase | NADH + H+ + mql7 ⇌ NAD + Menaquinol | cytosol | 1.6.5.2 | fki:FK004_05220 or dat:HRM2_16600 | -
rxn03397_c | 2-Octaprenyl-6-methoxy-1,4-benzoquinone + S-Adenosyl-L-methionine → 2-Octaprenyl-3-methyl-6-methoxy-1,4-benzoquinone + S-Adenosyl-homocysteine + H+ | cytosol | 2.1.1.201 | shy:SHJG_8678 or pak:HMPREF0675_4999 | -
Tyrosine Transaminase | L-Tyrosine + 2-Oxoglutarate ⇌ L-Glutamate + p-hydroxyphenylpyruvate | cytosol | 2.6.1.1, 2.6.1.5, 2.6.1.57 | pak:HMPREF0675_4214 or pac:PPA0034 | -
(1R,6R)-6-hydroxy-2-succinylcyclohexa-2,4-diene-1-carboxylate hydrolyase (2-succinylbenzoate-forming) | SHCHC → H2O + Succinylbenzoate | cytosol | 4.2.1.113 | pac:PPA0902 | -
O-Succinylbenzoate:CoA ligase (AMP-forming) | Succinylbenzoate + ATP + CoA → Succinylbenzoyl-CoA + PPi + AMP + H+ | cytosol | 6.2.1.26 | pak:HMPREF0675_3963 | -
Naphthoate Synthase | Succinylbenzoyl-CoA + H+ ⇌ 1,4-Dihydroxy-2-naphthoyl-CoA + H2O | cytosol | 4.1.3.36 | pav:TIA2EST22_04510 | -
1,4-dihydroxy-2-naphthoyl-CoA hydrolase | H2O + 1,4-Dihydroxy-2-naphthoyl-CoA → CoA + H+ + 1-4-Dihydroxy-2-naphthoate | cytosol | 3.1.2.28 | pac:PPA0773 | -
rxn04673 | 1-4-Dihydroxy-2-naphthoate + Phytyl diphosphate → Demethylphylloquinone + CO2 + PPi + 2 H+ | cytosol | 2.5.1.- | pak:HMPREF0675_5005 | -
rxn04674 | Demethylphylloquinone + S-Adenosyl-L-methionine → Vitamin K1 + S-Adenosyl-homocysteine + H+ | cytosol | 2.1.1.163 | shy:SHJG_8678 or pak:HMPREF0675_4999 | -
chorismate pyruvate-lyase (4-hydroxybenzoate-forming) | 4-Hydroxybenzoate + Pyruvate → Chorismate | cytosol | 4.1.3.40 | - | -
Menf | Chorismate ⇌ Isochorismate | cytosol | 5.4.4.2, 5.4.99.6 | pax:TIA2EST36_04465 or pak:HMPREF0675_4996 | -
Sephchc Synthase | Isochorismate + 2-Oxoglutarate + H+ → 2-Succinyl-5-enolpyruvyl-6-hydroxy-3-cyclohexene-1-carboxylate + CO2 | cytosol | 2.2.1.9 | pak:HMPREF0675_3960 | -